One subsystem of kegg_model (ArnaudBelcour/kegg2bipartitegraph), a genome-scale metabolic model of an organism or community that the file does not name: 15 reactions and 13 genes.

1. UDP-N-acetyl-D-glucosamine:dolichyl-phosphate N-acetyl-D-glucosamine phosphotransferase
   UDP-N-acetyl-alpha-D-glucosamine + Dolichyl phosphate -> UMP + N-Acetyl-D-glucosaminyldiphosphodolichol  (cytosol)
   Genes: K01001

2. R05970
   UDP-N-acetyl-D-glucosamine + N-Acetyl-D-glucosaminyldiphosphodolichol -> UDP + N,N'-Chitobiosyldiphosphodolichol  (cytosol)
   Genes: K07432 or K07441

3. R05972
   GDP-D-mannose + N,N'-Chitobiosyldiphosphodolichol -> GDP + (GlcNAc)2 (Man)1 (PP-Dol)1  (cytosol)
   Genes: K03842

4. R05973_c
   GDP-D-mannose + (GlcNAc)2 (Man)1 (PP-Dol)1 -> GDP + (GlcNAc)2 (Man)2 (PP-Dol)1  (cytosol)
   Genes: K03843

5. GDP-D-mannose:D-Man-alpha-(1->3)-D-Man-beta-(1->4)-D-GlcNAc-beta-(1->4)-D-GlcNAc-diphosphodolichol alpha-6-mannosyltransferase
   GDP-D-mannose + (GlcNAc)2 (Man)2 (PP-Dol)1 -> GDP + (GlcNAc)2 (Man)3 (PP-Dol)1  (cytosol)
   Genes: K03843

6. GDP-mannose:glycolipid 1,2-alpha-D-mannosyltransferase
   (GlcNAc)2 (Man)3 (PP-Dol)1 + GDP-D-mannose -> (GlcNAc)2 (Man)4 (PP-Dol)1 + GDP  (cytosol)
   Genes: K03844

7. GDP-mannose:glycolipid 1,2-alpha-D-mannosyltransferase
   (GlcNAc)2 (Man)4 (PP-Dol)1 + GDP-D-mannose -> (GlcNAc)2 (Man)5 (PP-Dol)1 + GDP  (cytosol)
   Genes: K03844

8. R06258_c
   Dolichyl phosphate D-mannose + (GlcNAc)2 (Man)5 (PP-Dol)1 -> Dolichyl phosphate + (GlcNAc)2 (Man)6 (PP-Dol)1  (cytosol)
   Genes: K03845

9. R06259_c
   Dolichyl phosphate D-mannose + (GlcNAc)2 (Man)6 (PP-Dol)1 -> Dolichyl phosphate + (GlcNAc)2 (Man)7 (PP-Dol)1  (cytosol)
   Genes: K03846

10. R06260
   Dolichyl phosphate D-mannose + (GlcNAc)2 (Man)7 (PP-Dol)1 -> Dolichyl phosphate + (GlcNAc)2 (Man)8 (PP-Dol)1  (cytosol)
   Genes: K03847

11. R06261_c
   Dolichyl phosphate D-mannose + (GlcNAc)2 (Man)8 (PP-Dol)1 -> Dolichyl phosphate + (GlcNAc)2 (Man)9 (PP-Dol)1  (cytosol)
   Genes: K03846

12. dolichyl beta-D-glucosyl phosphate:D-Man-alpha-(1->2)-D-Man-alpha-(1->2)-D-Man-alpha-(1->3)-[D-Man-alpha-(1->2)-D-Man-alpha-(1->3)-[D-Man-alpha-(1->2)-D-Man-alpha-(1->6)]-D-Man-alpha-(1->6)]-D-Man-beta-(1->4)-D-GlcNAc-beta-(1->4)-D-GlcNAc-diphosphodolichol alpha-1,3-glucosyltransferase
   Dolichyl D-glucosyl phosphate + (GlcNAc)2 (Man)9 (PP-Dol)1 -> Dolichyl phosphate + (Glc)1 (GlcNAc)2 (Man)9 (PP-Dol)1  (cytosol)
   Genes: K03848

13. dolichyl beta-D-glucosyl phosphate:D-Glc-alpha-(1->3)-D-Man-alpha-(1->2)-D-Man-alpha-(1->2)-D-Man-alpha-(1->3)-[D-Man-alpha-(1->2)-D-Man-alpha-(1->3)-[D-Man-alpha-(1->2)-D-Man-alpha-(1->6)]-D-Man-alpha-(1->6)]-D-Man-beta-(1->4)-D-GlcNAc-beta-(1->4)-D-GlcNAc-diphosphodolichol alpha-1,3-glucosyltransferase
   Dolichyl D-glucosyl phosphate + (Glc)1 (GlcNAc)2 (Man)9 (PP-Dol)1 -> Dolichyl phosphate + (Glc)2 (GlcNAc)2 (Man)9 (PP-Dol)1  (cytosol)
   Genes: K03849

14. dolichyl beta-D-glucosyl phosphate:D-Glc-alpha-(1->3)-D-Glc-alpha-(1->3)-D-Man-alpha-(1->2)-D-Man-alpha-(1->2)-D-Man-alpha-(1->3)-[D-Man-alpha-(1->2)-D-Man-alpha-(1->3)-[D-Man-alpha-(1->2)-D-Man-alpha-(1->6)]-D-Man-alpha-(1->6)]-D-Man-beta-(1->4)-D-GlcNAc-beta-(1->4)-D-GlcNAc-diphosphodolichol alpha-1,2-glucosyltransferase
   Dolichyl D-glucosyl phosphate + (Glc)2 (GlcNAc)2 (Man)9 (PP-Dol)1 -> Dolichyl phosphate + (Glc)3 (GlcNAc)2 (Man)9 (PP-Dol)1  (cytosol)
   Genes: K03850

15. UDPglucose:dolichyl-phosphate beta-D-glucosyltransferase
   UDP-glucose + Dolichyl phosphate -> UDP + Dolichyl beta-D-glucosyl phosphate  (cytosol)
   Genes: K00729

Subsystem: N-glycan precursor biosynthesis